Pyruvate metabolism in an organism or community that the file does not name
Subsystem of S. cerevisiae genome-scale model (GargoyleLizy/HPC_Python_parallel_subp), a genome-scale metabolic model of an organism or community that the file does not name. It holds 19 reactions.

1. Pyruvate decarboxylase isozyme 3 (PDC6), EC 4.1.1.1
   pyruvate => acetaldehyde + CO2  (c)

2. Alcohol dehydrogenase 4 (ADH4), EC 1.1.1.1
   ethanol + NAD(+) <=> acetaldehyde + NADH  (c)

3. Alcohol dehydrogenase 2 (ADH2), EC 1.1.1.1
   ethanol + NAD(+) <=> acetaldehyde + NADH  (c)

4. Alcohol dehydrogenase 5 (ADH5), EC 1.1.1.1
   ethanol + NAD(+) <=> acetaldehyde + NADH  (c)

5. Alcohol dehydrogenase 1 (ADH1), EC 1.1.1.1
   ethanol + NAD(+) <=> acetaldehyde + NADH  (c)

6. S-(hydroxymethyl)glutathione dehydrogenase (SFA1_2), EC 1.1.1.284
   ethanol + NAD(+) <=> acetaldehyde + NADH  (c)

7. Pyruvate decarboxylase isozyme 2 (PDC5), EC 4.1.1.1
   pyruvate => acetaldehyde + CO2  (c)

8. Pyruvate decarboxylase isozyme 1 (PDC1), EC 4.1.1.1
   pyruvate => acetaldehyde + CO2  (c)

9. Homocitrate synthase, cytosolic isozyme (LYS20_2), EC 2.3.3.14
   2-oxoglutarate + acetyl-CoA => homocitrate + CoA  (m)

10. Alcohol dehydrogenase 3, mitochondrial (ADH3), EC 1.1.1.1
   ethanol + NAD(+) <=> acetaldehyde + NADH  (m)

11. Cytochrome b2, mitochondrial (CYB2), EC 1.1.2.3
   (S)-lactate + 2 ferricytochrome c => 2 ferrocytochrome c + pyruvate  (m)

12. D-lactate dehydrogenase [cytochrome] 1, mitochondrial (DLD1), EC 1.1.2.4
   (R)-lactate + 2 ferricytochrome c => 2 ferrocytochrome c + pyruvate  (m)

13. Acetyl-coenzyme A synthetase 1 (ACS1), EC 6.2.1.1
   acetate + ATP + CoA => acetyl-CoA + AMP + diphosphate  (c)

14. Acetyl-CoA hydrolase (ACH1), EC 3.1.2.1
   acetyl-CoA => acetate + CoA  (c)

15. Acetyl-coenzyme A synthetase 2 (ACS2), EC 6.2.1.1
   acetate + ATP + CoA => acetyl-CoA + AMP + diphosphate  (c)

16. Homocitrate synthase, mitochondrial (LYS21), EC 2.3.3.14
   2-oxoglutarate + acetyl-CoA => homocitrate + CoA  (c)

17. Homocitrate synthase, cytosolic isozyme (LYS20_1), EC 2.3.3.14
   2-oxoglutarate + acetyl-CoA => homocitrate + CoA  (c)

18. S-(hydroxymethyl)glutathione dehydrogenase (SFA1_1), EC 1.1.1.284
   formaldehyde + glutathione + NAD(+) <=> NADH + S-formylglutathione  (c)

19. S-formylglutathione hydrolase (YJL068C), EC 3.1.2.12
   S-formylglutathione <=> formate + glutathione  (c)